# Cardiolipin Biosynthesis CL(13:0/14:0/22:0/22:0) (SMP0666341)

Organism: Rattus norvegicus
Category: Metabolite Pathway / Metabolic
Propagated by homology from SMP0225652

## Description
Cardiolipin (CL) is an important component of the inner mitochondrial membrane where it constitutes about 20% of the total lipid composition. It is essential for the optimal function of numerous enzymes that are involved in mitochondrial energy metabolism (Wikipedia). Cardiolipin biosynthesis occurs mainly in the mitochondria, but there also exists an alternative synthesis route for CDP-diacylglycerol that takes place in the endoplasmic reticulum. This second route may supplement this pathway. All membrane-localized enzymes are coloured dark green in the image. First, dihydroxyacetone phosphate (or glycerone phosphate) from glycolysis is used by the cytosolic enzyme glycerol-3-phosphate dehydrogenase [NAD(+)] to synthesize sn-glycerol 3-phosphate. Second, the mitochondrial outer membrane enzyme glycerol-3-phosphate acyltransferase esterifies an acyl-group to the sn-1 position of sn-glycerol 3-phosphate to form 1-acyl-sn-glycerol 3-phosphate (lysophosphatidic acid or LPA). Third, the enzyme 1-acyl-sn-glycerol-3-phosphate acyltransferase converts LPA into phosphatidic acid (PA or 1,2-diacyl-sn-glycerol 3-phosphate) by esterifying an acyl-group to the sn-2 position of the glycerol backbone. PA is then transferred to the inner mitochondrial membrane to continue cardiolipin synthesis. Fourth, magnesium-dependent phosphatidate cytidylyltransferase catalyzes the conversion of PA into CDP-diacylglycerol. Fifth, CDP-diacylglycerol--glycerol-3-phosphate 3-phosphatidyltransferase synthesizes phosphatidylglycerophosphate (PGP). Sixth, phosphatidylglycerophosphatase and protein-tyrosine phosphatase dephosphorylates PGP to form phosphatidylglycerol (PG). Last, cardiolipin synthase catalyzes the synthesis of cardiolipin by transferring a phosphatidyl group from a second CDP-diacylglycerol to PG. It requires a divalent metal cation cofactor.

## References
PMID 15057822, PMID 22673903, PMID 15489334, PMID 15632090